# Glycerophospholipid metabolism - Pseudomonas sp. AN-1
KEGG pathway psao00564
Organism: Pseudomonas sp. AN-1 (Prokaryotes > Bacteria > other Gammaproteobacteria > Pseudomonas)
Derived from the reference map by orthology, which does not show that the pathway is active here.
Only part of this genome's gene assignments is listed here.
Class: Metabolism > Lipid metabolism

[Phosphatidylethanolamine (PE) biosynthesis, PA => PS => PE (module M00093, complete in this genome)]
1. Phosphatidate => CDP-diacylglycerol. CTP + Phosphatidate <=> Diphosphate + CDP-diacylglycerol (R01799, EC 2.7.7.41). Catalysed by phosphatidate cytidylyltransferase: SK095_00160, SK095_14370.
2. CDP-diacylglycerol => Phosphatidylserine. CDP-diacylglycerol + L-Serine <=> CMP + Phosphatidylserine (R01800, EC 2.7.8.8). Catalysed by CDP-diacylglycerol---serine O-phosphatidyltransferase: pssA (SK095_12330).
3. Phosphatidylserine => Phosphatidylethanolamine. Phosphatidylserine <=> Phosphatidylethanolamine + CO2 (R02055, EC 4.1.1.65). Catalysed by phosphatidylserine decarboxylase: asd (SK095_18730).

[Further reactions]
- 1,2-Diacyl-sn-glycerol => Phosphatidate. ATP + 1,2-Diacyl-sn-glycerol <=> ADP + Phosphatidate (R02240, EC 2.7.1.107). Catalysed by diacylglycerol kinase (ATP): SK095_10435.
- sn-Glycero-3-phosphocholine => sn-Glycerol 3-phosphate + Choline. sn-Glycero-3-phosphocholine + H2O <=> Choline + sn-Glycerol 3-phosphate (R01030, EC 3.1.4.46). Catalysed by glycerophosphoryl diester phosphodiesterase: SK095_00915.
- sn-Glycerol 3-phosphate <=> Glycerone phosphate. sn-Glycerol 3-phosphate + NAD+ <=> Glycerone phosphate + NADH + H+ (R00842, EC 1.1.1.94). Catalysed by glycerol-3-phosphate dehydrogenase (NAD(P)+): SK095_01900.
- 1-Acyl-sn-glycerol 3-phosphate => Phosphatidate. Phosphatidate + CoA <=> 1-Acyl-sn-glycerol 3-phosphate + Acyl-CoA (R02241, EC 2.3.1.51). Catalysed by 1-acyl-sn-glycerol-3-phosphate acyltransferase: SK095_14810.
- sn-Glycerol 3-phosphate <=> Glycerone phosphate. sn-Glycerol 3-phosphate + NADP+ <=> Glycerone phosphate + NADPH + H+ (R00844, EC 1.1.1.94). Catalysed by glycerol-3-phosphate dehydrogenase (NAD(P)+): SK095_01900.
- sn-Glycerol 3-phosphate => 1-Acyl-sn-glycerol 3-phosphate. Acyl phosphate + sn-Glycerol 3-phosphate <=> 1-Acyl-sn-glycerol 3-phosphate + Orthophosphate (R12241, EC 2.3.1.275). Catalysed by acyl phosphate:glycerol-3-phosphate acyltransferase: plsY (SK095_16135).
- Ethanolamine <=> Acetaldehyde. Ethanolamine <=> Acetaldehyde + Ammonia (R00749, EC 4.3.1.7). Catalysed by ethanolamine ammonia-lyase large subunit: SK095_20505; ethanolamine ammonia-lyase small subunit: eutC (SK095_20510).
- sn-Glycero-3-phosphoethanolamine => Ethanolamine + sn-Glycerol 3-phosphate. sn-Glycero-3-phosphoethanolamine + H2O <=> Ethanolamine + sn-Glycerol 3-phosphate (R01470, EC 3.1.4.46). Catalysed by glycerophosphoryl diester phosphodiesterase: SK095_00915.
- 2-Acyl-sn-glycero-3-phosphoethanolamine => Phosphatidylethanolamine. Acyl-[acyl-carrier protein] + 2-Acyl-sn-glycero-3-phosphoethanolamine <=> Acyl-carrier protein + Phosphatidylethanolamine (R04864, EC 2.3.1.40). Catalysed by acyl-[acyl-carrier-protein]-phospholipid O-acyltransferase / long-chain-fatty-acid--[acyl-carrier-protein] ligase: aas (SK095_09465).
- CDP-diacylglycerol => Phosphatidylglycerophosphate. CDP-diacylglycerol + sn-Glycerol 3-phosphate <=> CMP + Phosphatidylglycerophosphate (R01801, EC 2.7.8.5). Catalysed by CDP-diacylglycerol---glycerol-3-phosphate 3-phosphatidyltransferase: pgsA (SK095_02460).
- Phosphatidylglycerophosphate => Phosphatidylglycerol. Phosphatidylglycerophosphate + H2O <=> Phosphatidylglycerol + Orthophosphate (R02029, EC 3.1.3.27). Catalysed by phosphatidylglycerophosphatase A: SK095_16725.

[Modules complete in this genome]
- Phosphatidylethanolamine (PE) biosynthesis, PA => PS => PE (M00093)
